# Streptomycin biosynthesis - Chryseobacterium sp. T16E-39
KEGG pathway chry00521
Organism: Chryseobacterium sp. T16E-39 (Prokaryotes > Bacteria > Bacteroidota > Chryseobacterium)
Genes are placed on KEGG's reference pathway by orthology. The organism may not use every step.
Class: Metabolism > Biosynthesis of other secondary metabolites

Streptomycin is an aminocyclitol-aminoglycoside antibiotic produced by Streptomyces griseus. Streptomycin consists of aminocyclitol (streptidine), 6-deoxyhexose (streptose), and N-methyl-L-glucosamine moieties, which are formed by independent biosynthetic pathways. All of the moieties are derived from D-glucose. The streptidine moiety is synthesized via myo-inositol, which is then oxidized at C-1 and transaminated to give scyllo-inosamine. After phosphorylation, the compound is transamidinated by arginine. The same procedure is repeated at the C-3 position. The streptose moiety is made from D-glucose via a dTDP-glucose pathway. The exact biosynthetic route for the N-methyl-L-glucosamine moiety is unknown, though the biosynthetic gene cluster have been proposed.

dTDP-L-Rha biosynthesis, Glc-1P => dTDP-L-Rha (module M00793, complete in this genome):
(1) D-Glucose 1-phosphate => dTDP-glucose. dTTP + D-Glucose 1-phosphate <=> Diphosphate + dTDP-glucose (R02328, EC 2.7.7.24). Catalysed by glucose-1-phosphate thymidylyltransferase: CEY12_17260, rfbA (CEY12_16175).
(2) dTDP-glucose => dTDP-4-oxo-6-deoxy-D-glucose. dTDP-glucose <=> dTDP-4-oxo-6-deoxy-D-glucose + H2O (R06513, EC 4.2.1.46). Catalysed by dTDP-glucose 4,6-dehydratase: rfbB (CEY12_16180).
(3) dTDP-4-oxo-6-deoxy-D-glucose <=> dTDP-4-dehydro-beta-L-rhamnose (R06514, EC 5.1.3.13). Catalysed by dTDP-4-dehydrorhamnose 3,5-epimerase: rfbC (CEY12_09625).
(4) dTDP-4-dehydro-beta-L-rhamnose => dTDP-L-rhamnose. dTDP-L-rhamnose + NADP+ <=> dTDP-4-dehydro-beta-L-rhamnose + NADPH + H+ (R02777, EC 1.1.1.133). Catalysed by dTDP-4-dehydrorhamnose reductase: rfbD (CEY12_12665).

Further reactions:
  D-Glucose 1-phosphate <=> D-Glucose 6-phosphate (R08639, EC 5.4.2.2). Catalysed by phosphoglucomutase: CEY12_04685.
  D-Glucose => D-Glucose 6-phosphate. ATP + D-Glucose <=> ADP + D-Glucose 6-phosphate (R00299, EC 2.7.1.2). Catalysed by glucokinase: CEY12_20915; glucokinase: CEY12_13880, CEY12_15670.

Compounds on the reference map, across all species:
D-Glucose; D-Glucose 6-phosphate; D-Glucose 1-phosphate; myo-Inositol; Streptomycin; dTDP-4-dehydro-beta-L-rhamnose; 2,4,6/3,5-Pentahydroxycyclohexanone; dTDP-glucose; Streptidine 6-phosphate; Streptomycin 6-phosphate; 1-Amino-1-deoxy-scyllo-inositol; Dihydrostreptomycin 6-phosphate; 1-Amino-1-deoxy-scyllo-inositol 4-phosphate; 1-Guanidino-1-deoxy-scyllo-inositol 4-phosphate; 1D-1-Guanidino-3-amino-1,3-dideoxy-scyllo-inositol; dTDP-L-rhamnose; dTDP-L-dihydrostreptose; 1D-myo-Inositol 3-phosphate; 1-Guanidino-1-deoxy-scyllo-inositol; 1D-1-Guanidino-1-deoxy-3-dehydro-scyllo-inositol; O-(1->4)-alpha-L-Dihydrostreptosyl-streptidine 6-phosphate; NDP-N-methyl-L-glucosamine; N1-Amidinostreptamine 6-phosphate; dTDP-4-oxo-6-deoxy-D-glucose

Modules complete in this genome:
  dTDP-L-Rha biosynthesis, Glc-1P => dTDP-L-Rha (M00793)

Related pathways:
  Polyketide sugar unit biosynthesis
